One subsystem of 1054460.4 (emmamglass/ProbioticsAndWomensHealth), a genome-scale metabolic model of Streptococcus pseudopneumoniae IS7493: 40 reactions.
The model file names no subsystems; reactions are grouped by the subsystem or pathway that their identifiers have in BiGG, VMH, KEGG or MetaCyc, so a group may be only a fragment of its pathway.

1. TRANS-RXN-227.cm
   Citrulline [extracellular] ⇌ Citrulline [cytosol]

2. Biotin ABC transporter
   BIOT [extracellular] + H2O [extracellular] + ATP [cytosol] → ADP [cytosol] + Phosphate [cytosol] + H+ [cytosol] + BIOT [cytosol]

3. bicarbonate transport (Na/HCO3 cotransport)
   H2CO3 [extracellular] + Na+ [extracellular] ⇌ Na+ [cytosol] + H2CO3 [cytosol]

4. hco3 transport
   H+ [extracellular] + H2CO3 [extracellular] ⇌ H+ [cytosol] + H2CO3 [cytosol]

5. Cotransport of L-histidine and H+
   2 H+ [extracellular] + 2 L-Histidine [extracellular] ⇌ 2 H+ [cytosol] + 2 L-Histidine [cytosol]

6. Thiamine Transport Via Abc System, EC 7.6.2.p
   Thiamin [extracellular] + H2O [extracellular] + ATP [cytosol] → ADP [cytosol] + Phosphate [cytosol] + H+ [cytosol] + Thiamin [cytosol]

7. deoxycytidine transport via diffusion (extracellular to periplasm)
   Deoxycytidine [extracellular] ⇌ Deoxycytidine [cytosol]

8. calcium (Ca+2) transport via diffusion (extracellular to periplasm)
   Ca2+ [extracellular] ⇌ Ca2+ [cytosol]

9. Folate Transport (Plasma Membrane)
   Folate [extracellular] ⇌ Folate [cytosol]

10. Rxnbwi-115367.Ce
   Co2+ [extracellular] + H2O [extracellular] + ATP [cytosol] ⇌ ADP [cytosol] + Phosphate [cytosol] + H+ [cytosol] + Co2+ [cytosol]

11. Chloride/Proton Antiport
   2 Cl- [extracellular] + H+ [extracellular] ⇌ H+ [cytosol] + 2 Cl- [cytosol]

12. Trans-Rxnbwi-115362.Ce.Maizeexp.Val_Val
   L-Valine [extracellular] ⇌ L-Valine [cytosol]

13. magnesium transport in/out via permease (no H+), EC 1.A.35.-.-
   Mg [extracellular] ⇌ Mg [cytosol]

14. Light_rxn_1
   2 NADPH [cytosol] + O2 [cytosol] + 14 H+ [cytosol] → 2 H2O [extracellular] + 2 NADP [cytosol] + 12 H+ [extracellular]

15. Pyridoxine active transporter
   H2O [cytosol] + ATP [cytosol] + Pyridoxol [extracellular] → ADP [cytosol] + Phosphate [cytosol] + H+ [cytosol] + Pyridoxol [cytosol]

16. Cotransport of L-methionine and H+
   2 L-Methionine [extracellular] + 2 H+ [extracellular] ⇌ 2 L-Methionine [cytosol] + 2 H+ [cytosol]

17. Nicotinamide Transport
   Nicotinamide [extracellular] ⇌ Nicotinamide [cytosol]

18. Light_rxn_2
   3 Phosphate [extracellular] + 3 ADP [cytosol] + 14 H+ [extracellular] ⇌ 3 H2O [cytosol] + 3 ATP [cytosol] + 11 H+ [cytosol]

19. Cotransport of L-leucine and H+
   2 H+ [extracellular] + 2 L-Leucine [extracellular] ⇌ 2 H+ [cytosol] + 2 L-Leucine [cytosol]

20. Pantothenate transport via diffusion (extracellular to periplasm)
   PAN [extracellular] ⇌ PAN [cytosol]

21. manganese transport in via permease (no H+)
   Mn2+ [extracellular] ⇌ Mn2+ [cytosol]

22. adenosine transport via diffusion (extracellular to periplasm)
   Adenosine [extracellular] ⇌ Adenosine [cytosol]

23. L-tyrosine transport via diffusion (extracellular to periplasm)
   L-Tyrosine [extracellular] ⇌ L-Tyrosine [cytosol]

24. Cotransport of L-phenylalanine and H+
   2 L-Phenylalanine [extracellular] + 2 H+ [extracellular] ⇌ 2 L-Phenylalanine [cytosol] + 2 H+ [cytosol]

25. Riboflavin permease
   Riboflavin [extracellular] ⇌ Riboflavin [cytosol]

26. sulfate transport exchange via proton symport
   H+ [extracellular] + Sulfite [extracellular] ⇌ H+ [cytosol] + Sulfite [cytosol]

27. Trans-Rxnavi-26433.Ce.Brachyexp.2-Deoxyribose_2-Deoxyribose
   Thyminose [extracellular] ⇌ Thyminose [cytosol]

28. tryptophan uptake
   L-Tryptophan [extracellular] ⇌ L-Tryptophan [cytosol]

29. -
   L-Glutamate [extracellular] + L-Proline [extracellular] ⇌ L-Glutamate [cytosol] + L-Proline [cytosol]

30. aspartate-glutamate peroxisomal shuttle
   L-Glutamate [extracellular] + L-Aspartate [extracellular] ⇌ L-Glutamate [cytosol] + L-Aspartate [cytosol]

31. D-Glucose Transport Via Pep:Pyr Pts
   D-Glucose [extracellular] + Phosphoenolpyruvate [cytosol] → Pyruvate [cytosol] + D-glucose-6-phosphate [cytosol]

32. sodium independent glutamine/arginine exchange
   L-Arginine [extracellular] + L-Glutamine [extracellular] ⇌ L-Arginine [cytosol] + L-Glutamine [cytosol]

33. Cotransport of L-cysteine and H+
   2 H+ [extracellular] + 2 L-Cysteine [extracellular] ⇌ 2 H+ [cytosol] + 2 L-Cysteine [cytosol]

34. Cotransport of L-glycine and H+
   2 Glycine [extracellular] + 2 H+ [extracellular] ⇌ 2 Glycine [cytosol] + 2 H+ [cytosol]

35. L-lysine transport via diffusion (extracellular to periplasm)
   L-Lysine [extracellular] ⇌ L-Lysine [cytosol]

36. L-threonine transport via diffusion (extracellular to periplasm)
   L-Threonine [extracellular] ⇌ L-Threonine [cytosol]

37. Cotransport of L-alanine and H+
   2 L-Alanine [extracellular] + 2 H+ [extracellular] ⇌ 2 L-Alanine [cytosol] + 2 H+ [cytosol]

38. Trans-Rxnbwi-115637.Ce.Maizeexp.Asn_Asn
   H+ [extracellular] + L-Asparagine [extracellular] ⇌ H+ [cytosol] + L-Asparagine [cytosol]

39. Cotransport of L-serine and H+
   2 L-Serine [extracellular] + 2 H+ [extracellular] ⇌ 2 L-Serine [cytosol] + 2 H+ [cytosol]

40. L-isoleucine transport via diffusion (extracellular to periplasm)
   L-Isoleucine [extracellular] ⇌ L-Isoleucine [cytosol]

Subsystem: Transport